Metabolic pathways - Yokenella regensburgei (part 1 of 10)
KEGG pathway yre01100
Organism: Yokenella regensburgei (Prokaryotes > Bacteria > Enterobacteria > Yokenella)
Projected from a reference pathway through KEGG orthologs, so not all of it need apply to this organism.
Class: Pathway map

[Fatty acid biosynthesis, elongation (module M00083, complete in this genome)]
1. Acetyl-[acyl-carrier protein] + Malonyl-[acyl-carrier protein] <=> Acetoacetyl-[acp]. Acetyl-[acyl-carrier protein] + Malonyl-[acyl-carrier protein] <=> Acetoacetyl-[acp] + CO2 + Acyl-carrier protein (R04355, EC 2.3.1.179, 2.3.1.41). Catalysed by 3-oxoacyl-[acyl-carrier-protein] synthase I: fabB (HEC60_11030), HEC60_22575; 3-oxoacyl-[acyl-carrier-protein] synthase II: fabF (HEC60_02805), HEC60_22560.
2. Acetoacetyl-[acp] <=> (3R)-3-Hydroxybutanoyl-[acyl-carrier protein]. (3R)-3-Hydroxybutanoyl-[acyl-carrier protein] + NADP+ <=> Acetoacetyl-[acp] + NADPH + H+ (R04533, EC 1.1.1.100). Catalysed by 3-oxoacyl-[acyl-carrier protein] reductase: HEC60_01355, fabG (HEC60_02795), fabG (HEC60_22565).
3. (3R)-3-Hydroxybutanoyl-[acyl-carrier protein] <=> But-2-enoyl-[acyl-carrier protein]. (3R)-3-Hydroxybutanoyl-[acyl-carrier protein] <=> But-2-enoyl-[acyl-carrier protein] + H2O (R04428, EC 4.2.1.59). Catalysed by 3-hydroxyacyl-[acyl-carrier protein] dehydratase / trans-2-decenoyl-[acyl-carrier protein] isomerase: fabA (HEC60_01905); 3-hydroxyacyl-[acyl-carrier-protein] dehydratase: fabZ (HEC60_22040).
4. But-2-enoyl-[acyl-carrier protein] <=> Butyryl-[acp]. Butyryl-[acp] + NAD+ <=> But-2-enoyl-[acyl-carrier protein] + NADH + H+ (R04429, EC 1.3.1.9). Catalysed by enoyl-[acyl-carrier protein] reductase I: fabI (HEC60_04770). Alternatively: Butyryl-[acp] + NADP+ <=> But-2-enoyl-[acyl-carrier protein] + NADPH + H+ (R04430, EC 1.3.1.10). Catalysed by enoyl-[acyl-carrier protein] reductase I: fabI.
5. Butyryl-[acp] + Malonyl-[acyl-carrier protein] <=> 3-Oxohexanoyl-[acp]. Butyryl-[acp] + Malonyl-[acyl-carrier protein] <=> 3-Oxohexanoyl-[acp] + CO2 + Acyl-carrier protein (R04952, EC 2.3.1.179, 2.3.1.41). Catalysed by 3-oxoacyl-[acyl-carrier-protein] synthase I: fabB, HEC60_22575; 3-oxoacyl-[acyl-carrier-protein] synthase II: fabF, HEC60_22560.
6. 3-Oxohexanoyl-[acp] <=> (3R)-3-Hydroxyhexanoyl-[acyl-carrier protein]. (3R)-3-Hydroxyhexanoyl-[acyl-carrier protein] + NADP+ <=> 3-Oxohexanoyl-[acp] + NADPH + H+ (R04953, EC 1.1.1.100). Catalysed by 3-oxoacyl-[acyl-carrier protein] reductase: HEC60_01355, fabG.
7. (3R)-3-Hydroxyhexanoyl-[acyl-carrier protein] <=> trans-Hex-2-enoyl-[acp]. (3R)-3-Hydroxyhexanoyl-[acyl-carrier protein] <=> trans-Hex-2-enoyl-[acp] + H2O (R04954, EC 4.2.1.59). Catalysed by 3-hydroxyacyl-[acyl-carrier protein] dehydratase / trans-2-decenoyl-[acyl-carrier protein] isomerase: fabA; 3-hydroxyacyl-[acyl-carrier-protein] dehydratase: fabZ.
8. trans-Hex-2-enoyl-[acp] <=> Hexanoyl-[acp]. Hexanoyl-[acp] + NAD+ <=> trans-Hex-2-enoyl-[acp] + NADH + H+ (R04955, EC 1.3.1.9). Catalysed by enoyl-[acyl-carrier protein] reductase I: fabI. Alternatively: Hexanoyl-[acp] + NADP+ <=> trans-Hex-2-enoyl-[acp] + NADPH + H+ (R04956, EC 1.3.1.10). Catalysed by enoyl-[acyl-carrier protein] reductase I: fabI.
9. Hexanoyl-[acp] + Malonyl-[acyl-carrier protein] <=> 3-Oxooctanoyl-[acp]. Hexanoyl-[acp] + Malonyl-[acyl-carrier protein] <=> 3-Oxooctanoyl-[acp] + CO2 + Acyl-carrier protein (R04957, EC 2.3.1.179, 2.3.1.41). Catalysed by 3-oxoacyl-[acyl-carrier-protein] synthase I: fabB, HEC60_22575; 3-oxoacyl-[acyl-carrier-protein] synthase II: fabF, HEC60_22560.
10. 3-Oxooctanoyl-[acp] <=> (3R)-3-Hydroxyoctanoyl-[acyl-carrier protein]. (3R)-3-Hydroxyoctanoyl-[acyl-carrier protein] + NADP+ <=> 3-Oxooctanoyl-[acp] + NADPH + H+ (R04536, EC 1.1.1.100). Catalysed by 3-oxoacyl-[acyl-carrier protein] reductase: HEC60_01355, fabG.
11. (3R)-3-Hydroxyoctanoyl-[acyl-carrier protein] <=> trans-Oct-2-enoyl-[acp]. (3R)-3-Hydroxyoctanoyl-[acyl-carrier protein] <=> trans-Oct-2-enoyl-[acp] + H2O (R04537, EC 4.2.1.59). Catalysed by 3-hydroxyacyl-[acyl-carrier protein] dehydratase / trans-2-decenoyl-[acyl-carrier protein] isomerase: fabA; 3-hydroxyacyl-[acyl-carrier-protein] dehydratase: fabZ.
12. trans-Oct-2-enoyl-[acp] <=> Octanoyl-[acp]. Octanoyl-[acp] + NAD+ <=> trans-Oct-2-enoyl-[acp] + NADH + H+ (R04958, EC 1.3.1.9). Catalysed by enoyl-[acyl-carrier protein] reductase I: fabI. Alternatively: Octanoyl-[acp] + NADP+ <=> trans-Oct-2-enoyl-[acp] + NADPH + H+ (R04959, EC 1.3.1.10). Catalysed by enoyl-[acyl-carrier protein] reductase I: fabI.
13. Octanoyl-[acp] + Malonyl-[acyl-carrier protein] <=> 3-Oxodecanoyl-[acp]. Octanoyl-[acp] + Malonyl-[acyl-carrier protein] <=> 3-Oxodecanoyl-[acp] + CO2 + Acyl-carrier protein (R04960, EC 2.3.1.179, 2.3.1.41). Catalysed by 3-oxoacyl-[acyl-carrier-protein] synthase I: fabB, HEC60_22575; 3-oxoacyl-[acyl-carrier-protein] synthase II: fabF, HEC60_22560.
14. 3-Oxodecanoyl-[acp] <=> (3R)-3-Hydroxydecanoyl-[acyl-carrier protein]. (3R)-3-Hydroxydecanoyl-[acyl-carrier protein] + NADP+ <=> 3-Oxodecanoyl-[acp] + NADPH (R04534, EC 1.1.1.100). Catalysed by 3-oxoacyl-[acyl-carrier protein] reductase: HEC60_01355, fabG.
15. (3R)-3-Hydroxydecanoyl-[acyl-carrier protein] <=> trans-Dec-2-enoyl-[acp]. (3R)-3-Hydroxydecanoyl-[acyl-carrier protein] <=> trans-Dec-2-enoyl-[acp] + H2O (R04535, EC 4.2.1.59). Catalysed by 3-hydroxyacyl-[acyl-carrier protein] dehydratase / trans-2-decenoyl-[acyl-carrier protein] isomerase: fabA; 3-hydroxyacyl-[acyl-carrier-protein] dehydratase: fabZ.
16. trans-Dec-2-enoyl-[acp] <=> Decanoyl-[acp]. Decanoyl-[acp] + NAD+ <=> trans-Dec-2-enoyl-[acp] + NADH + H+ (R04961, EC 1.3.1.9). Catalysed by enoyl-[acyl-carrier protein] reductase I: fabI. Alternatively: Decanoyl-[acp] + NADP+ <=> trans-Dec-2-enoyl-[acp] + NADPH + H+ (R04962, EC 1.3.1.10). Catalysed by enoyl-[acyl-carrier protein] reductase I: fabI.
17. Decanoyl-[acp] + Malonyl-[acyl-carrier protein] <=> 3-Oxododecanoyl-[acp]. Decanoyl-[acp] + Malonyl-[acyl-carrier protein] <=> 3-Oxododecanoyl-[acp] + CO2 + Acyl-carrier protein (R04963, EC 2.3.1.179, 2.3.1.41). Catalysed by 3-oxoacyl-[acyl-carrier-protein] synthase I: fabB, HEC60_22575; 3-oxoacyl-[acyl-carrier-protein] synthase II: fabF, HEC60_22560.
18. 3-Oxododecanoyl-[acp] <=> (3R)-3-Hydroxydodecanoyl-[acyl-carrier protein]. (3R)-3-Hydroxydodecanoyl-[acyl-carrier protein] + NADP+ <=> 3-Oxododecanoyl-[acp] + NADPH + H+ (R04964, EC 1.1.1.100). Catalysed by 3-oxoacyl-[acyl-carrier protein] reductase: HEC60_01355, fabG.
19. (3R)-3-Hydroxydodecanoyl-[acyl-carrier protein] <=> trans-Dodec-2-enoyl-[acp]. (3R)-3-Hydroxydodecanoyl-[acyl-carrier protein] <=> trans-Dodec-2-enoyl-[acp] + H2O (R04965, EC 4.2.1.59). Catalysed by 3-hydroxyacyl-[acyl-carrier protein] dehydratase / trans-2-decenoyl-[acyl-carrier protein] isomerase: fabA; 3-hydroxyacyl-[acyl-carrier-protein] dehydratase: fabZ.
20. trans-Dodec-2-enoyl-[acp] <=> Dodecanoyl-[acyl-carrier protein]. Dodecanoyl-[acyl-carrier protein] + NAD+ <=> trans-Dodec-2-enoyl-[acp] + NADH + H+ (R04724, EC 1.3.1.9). Catalysed by enoyl-[acyl-carrier protein] reductase I: fabI. Alternatively: Dodecanoyl-[acyl-carrier protein] + NADP+ <=> trans-Dodec-2-enoyl-[acp] + NADPH + H+ (R04725, EC 1.3.1.10). Catalysed by enoyl-[acyl-carrier protein] reductase I: fabI.
21. Dodecanoyl-[acyl-carrier protein] + Malonyl-[acyl-carrier protein] <=> 3-Oxotetradecanoyl-[acp]. Dodecanoyl-[acyl-carrier protein] + Malonyl-[acyl-carrier protein] <=> 3-Oxotetradecanoyl-[acp] + CO2 + Acyl-carrier protein (R04726, EC 2.3.1.179, 2.3.1.41). Catalysed by 3-oxoacyl-[acyl-carrier-protein] synthase I: fabB, HEC60_22575; 3-oxoacyl-[acyl-carrier-protein] synthase II: fabF, HEC60_22560.
22. 3-Oxotetradecanoyl-[acp] <=> (3R)-3-Hydroxytetradecanoyl-[acyl-carrier protein]. (3R)-3-Hydroxytetradecanoyl-[acyl-carrier protein] + NADP+ <=> 3-Oxotetradecanoyl-[acp] + NADPH + H+ (R04566, EC 1.1.1.100). Catalysed by 3-oxoacyl-[acyl-carrier protein] reductase: HEC60_01355, fabG.
23. (3R)-3-Hydroxytetradecanoyl-[acyl-carrier protein] <=> trans-Tetradec-2-enoyl-[acp]. (3R)-3-Hydroxytetradecanoyl-[acyl-carrier protein] <=> trans-Tetradec-2-enoyl-[acp] + H2O (R04568, EC 4.2.1.59). Catalysed by 3-hydroxyacyl-[acyl-carrier protein] dehydratase / trans-2-decenoyl-[acyl-carrier protein] isomerase: fabA; 3-hydroxyacyl-[acyl-carrier-protein] dehydratase: fabZ.
24. trans-Tetradec-2-enoyl-[acp] <=> Tetradecanoyl-[acp]. Tetradecanoyl-[acp] + NAD+ <=> trans-Tetradec-2-enoyl-[acp] + NADH + H+ (R04966, EC 1.3.1.9). Catalysed by enoyl-[acyl-carrier protein] reductase I: fabI. Alternatively: Tetradecanoyl-[acp] + NADP+ <=> trans-Tetradec-2-enoyl-[acp] + NADPH + H+ (R04967, EC 1.3.1.10). Catalysed by enoyl-[acyl-carrier protein] reductase I: fabI.
25. Tetradecanoyl-[acp] + Malonyl-[acyl-carrier protein] <=> 3-Oxohexadecanoyl-[acp]. Tetradecanoyl-[acp] + Malonyl-[acyl-carrier protein] <=> 3-Oxohexadecanoyl-[acp] + CO2 + Acyl-carrier protein (R04968, EC 2.3.1.179, 2.3.1.41). Catalysed by 3-oxoacyl-[acyl-carrier-protein] synthase I: fabB, HEC60_22575; 3-oxoacyl-[acyl-carrier-protein] synthase II: fabF, HEC60_22560.
26. 3-Oxohexadecanoyl-[acp] <=> (3R)-3-Hydroxypalmitoyl-[acyl-carrier protein]. (3R)-3-Hydroxypalmitoyl-[acyl-carrier protein] + NADP+ <=> 3-Oxohexadecanoyl-[acp] + NADPH + H+ (R04543, EC 1.1.1.100). Catalysed by 3-oxoacyl-[acyl-carrier protein] reductase: HEC60_01355, fabG.
27. (3R)-3-Hydroxypalmitoyl-[acyl-carrier protein] <=> trans-Hexadec-2-enoyl-[acp]. (3R)-3-Hydroxypalmitoyl-[acyl-carrier protein] <=> trans-Hexadec-2-enoyl-[acp] + H2O (R04544, EC 4.2.1.59). Catalysed by 3-hydroxyacyl-[acyl-carrier protein] dehydratase / trans-2-decenoyl-[acyl-carrier protein] isomerase: fabA; 3-hydroxyacyl-[acyl-carrier-protein] dehydratase: fabZ.
28. trans-Hexadec-2-enoyl-[acp] <=> Hexadecanoyl-[acp]. Hexadecanoyl-[acp] + NAD+ <=> trans-Hexadec-2-enoyl-[acp] + NADH + H+ (R04969, EC 1.3.1.9). Catalysed by enoyl-[acyl-carrier protein] reductase I: fabI. Alternatively: Hexadecanoyl-[acp] + NADP+ <=> trans-Hexadec-2-enoyl-[acp] + NADPH + H+ (R04970, EC 1.3.1.10). Catalysed by enoyl-[acyl-carrier protein] reductase I: fabI.

[beta-Oxidation (module M00087, complete in this genome)]
1. Palmitoyl-CoA <=> trans-Hexadec-2-enoyl-CoA. Palmitoyl-CoA + FAD <=> trans-Hexadec-2-enoyl-CoA + FADH2 (R01279, EC 1.3.99.-). Catalysed by acyl-CoA dehydrogenase: HEC60_22260.
2. trans-Hexadec-2-enoyl-CoA <=> (S)-3-Hydroxyhexadecanoyl-CoA. (S)-3-Hydroxyhexadecanoyl-CoA <=> trans-Hexadec-2-enoyl-CoA + H2O (R04738, EC 4.2.1.17). Catalysed by enoyl-CoA hydratase: HEC60_05165; 3-hydroxyacyl-CoA dehydrogenase / enoyl-CoA hydratase / 3-hydroxybutyryl-CoA epimerase: fadJ (HEC60_11105); 3-hydroxyacyl-CoA dehydrogenase / enoyl-CoA hydratase / 3-hydroxybutyryl-CoA epimerase / enoyl-CoA isomerase: fadB (HEC60_18955).
3. (S)-3-Hydroxyhexadecanoyl-CoA <=> 3-Oxopalmitoyl-CoA. (S)-3-Hydroxyhexadecanoyl-CoA + NAD+ <=> 3-Oxopalmitoyl-CoA + NADH + H+ (R04737, EC 1.1.1.35). Catalysed by 3-hydroxyacyl-CoA dehydrogenase / enoyl-CoA hydratase / 3-hydroxybutyryl-CoA epimerase: fadJ; 3-hydroxyacyl-CoA dehydrogenase / enoyl-CoA hydratase / 3-hydroxybutyryl-CoA epimerase / enoyl-CoA isomerase: fadB.
4. 3-Oxopalmitoyl-CoA <=> Tetradecanoyl-CoA + Acetyl-CoA. Tetradecanoyl-CoA + Acetyl-CoA <=> CoA + 3-Oxopalmitoyl-CoA (R03991, EC 2.3.1.16). Catalysed by acetyl-CoA acyltransferase: fadI (HEC60_11110), fadA (HEC60_18950).
5. Tetradecanoyl-CoA <=> trans-Tetradec-2-enoyl-CoA. Tetradecanoyl-CoA + FAD <=> trans-Tetradec-2-enoyl-CoA + FADH2 (R03990, EC 1.3.99.-). Catalysed by acyl-CoA dehydrogenase: HEC60_22260.
6. trans-Tetradec-2-enoyl-CoA <=> (S)-3-Hydroxytetradecanoyl-CoA. (S)-3-Hydroxytetradecanoyl-CoA <=> trans-Tetradec-2-enoyl-CoA + H2O (R04740, EC 4.2.1.17). Catalysed by enoyl-CoA hydratase: HEC60_05165; 3-hydroxyacyl-CoA dehydrogenase / enoyl-CoA hydratase / 3-hydroxybutyryl-CoA epimerase: fadJ; 3-hydroxyacyl-CoA dehydrogenase / enoyl-CoA hydratase / 3-hydroxybutyryl-CoA epimerase / enoyl-CoA isomerase: fadB.
7. (S)-3-Hydroxytetradecanoyl-CoA <=> 3-Oxotetradecanoyl-CoA. (S)-3-Hydroxytetradecanoyl-CoA + NAD+ <=> 3-Oxotetradecanoyl-CoA + NADH (R04739, EC 1.1.1.35). Catalysed by 3-hydroxyacyl-CoA dehydrogenase / enoyl-CoA hydratase / 3-hydroxybutyryl-CoA epimerase: fadJ; 3-hydroxyacyl-CoA dehydrogenase / enoyl-CoA hydratase / 3-hydroxybutyryl-CoA epimerase / enoyl-CoA isomerase: fadB.
8. 3-Oxotetradecanoyl-CoA <=> Lauroyl-CoA + Acetyl-CoA. Lauroyl-CoA + Acetyl-CoA <=> CoA + 3-Oxotetradecanoyl-CoA (R03858, EC 2.3.1.16). Catalysed by acetyl-CoA acyltransferase: fadI, fadA.
9. Lauroyl-CoA <=> 2-trans-Dodecenoyl-CoA. Lauroyl-CoA + FAD <=> 2-trans-Dodecenoyl-CoA + FADH2 (R03857, EC 1.3.99.-). Catalysed by acyl-CoA dehydrogenase: HEC60_22260.
10. 2-trans-Dodecenoyl-CoA <=> (S)-3-Hydroxydodecanoyl-CoA. (S)-3-Hydroxydodecanoyl-CoA <=> 2-trans-Dodecenoyl-CoA + H2O (R04170, EC 4.2.1.17). Catalysed by enoyl-CoA hydratase: HEC60_05165; 3-hydroxyacyl-CoA dehydrogenase / enoyl-CoA hydratase / 3-hydroxybutyryl-CoA epimerase: fadJ; 3-hydroxyacyl-CoA dehydrogenase / enoyl-CoA hydratase / 3-hydroxybutyryl-CoA epimerase / enoyl-CoA isomerase: fadB.
11. (S)-3-Hydroxydodecanoyl-CoA <=> 3-Oxododecanoyl-CoA. (S)-3-Hydroxydodecanoyl-CoA + NAD+ <=> 3-Oxododecanoyl-CoA + NADH + H+ (R04741, EC 1.1.1.35). Catalysed by 3-hydroxyacyl-CoA dehydrogenase / enoyl-CoA hydratase / 3-hydroxybutyryl-CoA epimerase: fadJ; 3-hydroxyacyl-CoA dehydrogenase / enoyl-CoA hydratase / 3-hydroxybutyryl-CoA epimerase / enoyl-CoA isomerase: fadB.
12. 3-Oxododecanoyl-CoA <=> Decanoyl-CoA + Acetyl-CoA. Decanoyl-CoA + Acetyl-CoA <=> CoA + 3-Oxododecanoyl-CoA (R04742, EC 2.3.1.16). Catalysed by acetyl-CoA acyltransferase: fadI, fadA.
13. Decanoyl-CoA <=> trans-Dec-2-enoyl-CoA. Decanoyl-CoA + FAD <=> trans-Dec-2-enoyl-CoA + FADH2 (R04754, EC 1.3.99.-). Catalysed by acyl-CoA dehydrogenase: HEC60_22260.
14. trans-Dec-2-enoyl-CoA <=> (S)-Hydroxydecanoyl-CoA. (S)-Hydroxydecanoyl-CoA <=> trans-Dec-2-enoyl-CoA + H2O (R04744, EC 4.2.1.17). Catalysed by enoyl-CoA hydratase: HEC60_05165; 3-hydroxyacyl-CoA dehydrogenase / enoyl-CoA hydratase / 3-hydroxybutyryl-CoA epimerase: fadJ; 3-hydroxyacyl-CoA dehydrogenase / enoyl-CoA hydratase / 3-hydroxybutyryl-CoA epimerase / enoyl-CoA isomerase: fadB.
15. (S)-Hydroxydecanoyl-CoA <=> 3-Oxodecanoyl-CoA. Reaction R04743. No gene is listed for this step.
16. 3-Oxodecanoyl-CoA <=> Octanoyl-CoA + Acetyl-CoA. Octanoyl-CoA + Acetyl-CoA <=> CoA + 3-Oxodecanoyl-CoA (R03778, EC 2.3.1.16). Catalysed by acetyl-CoA acyltransferase: fadI, fadA.
17. Octanoyl-CoA <=> trans-Oct-2-enoyl-CoA. Octanoyl-CoA + FAD <=> trans-Oct-2-enoyl-CoA + FADH2 (R03777, EC 1.3.99.-). Catalysed by acyl-CoA dehydrogenase: HEC60_22260.
18. trans-Oct-2-enoyl-CoA <=> (S)-3-Hydroxyoctanoyl-CoA. (S)-3-Hydroxyoctanoyl-CoA <=> trans-Oct-2-enoyl-CoA + H2O (R04746, EC 4.2.1.17). Catalysed by enoyl-CoA hydratase: HEC60_05165; 3-hydroxyacyl-CoA dehydrogenase / enoyl-CoA hydratase / 3-hydroxybutyryl-CoA epimerase: fadJ; 3-hydroxyacyl-CoA dehydrogenase / enoyl-CoA hydratase / 3-hydroxybutyryl-CoA epimerase / enoyl-CoA isomerase: fadB.
19. (S)-3-Hydroxyoctanoyl-CoA <=> 3-Oxooctanoyl-CoA. (S)-3-Hydroxyoctanoyl-CoA + NAD+ <=> 3-Oxooctanoyl-CoA + NADH + H+ (R04745, EC 1.1.1.35). Catalysed by 3-hydroxyacyl-CoA dehydrogenase / enoyl-CoA hydratase / 3-hydroxybutyryl-CoA epimerase: fadJ; 3-hydroxyacyl-CoA dehydrogenase / enoyl-CoA hydratase / 3-hydroxybutyryl-CoA epimerase / enoyl-CoA isomerase: fadB.
20. 3-Oxooctanoyl-CoA <=> Hexanoyl-CoA + Acetyl-CoA. Hexanoyl-CoA + Acetyl-CoA <=> CoA + 3-Oxooctanoyl-CoA (R04747, EC 2.3.1.16). Catalysed by acetyl-CoA acyltransferase: fadI, fadA.
21. Hexanoyl-CoA <=> trans-Hex-2-enoyl-CoA. Hexanoyl-CoA + FAD <=> trans-Hex-2-enoyl-CoA + FADH2 (R04751, EC 1.3.99.-). Catalysed by acyl-CoA dehydrogenase: HEC60_22260.
22. trans-Hex-2-enoyl-CoA <=> (S)-Hydroxyhexanoyl-CoA. (S)-Hydroxyhexanoyl-CoA <=> trans-Hex-2-enoyl-CoA + H2O (R04749, EC 4.2.1.17). Catalysed by enoyl-CoA hydratase: HEC60_05165; 3-hydroxyacyl-CoA dehydrogenase / enoyl-CoA hydratase / 3-hydroxybutyryl-CoA epimerase: fadJ; 3-hydroxyacyl-CoA dehydrogenase / enoyl-CoA hydratase / 3-hydroxybutyryl-CoA epimerase / enoyl-CoA isomerase: fadB.
23. (S)-Hydroxyhexanoyl-CoA <=> 3-Oxohexanoyl-CoA. (S)-Hydroxyhexanoyl-CoA + NAD+ <=> 3-Oxohexanoyl-CoA + NADH + H+ (R04748, EC 1.1.1.35). Catalysed by 3-hydroxyacyl-CoA dehydrogenase / enoyl-CoA hydratase / 3-hydroxybutyryl-CoA epimerase: fadJ; 3-hydroxyacyl-CoA dehydrogenase / enoyl-CoA hydratase / 3-hydroxybutyryl-CoA epimerase / enoyl-CoA isomerase: fadB.
24. 3-Oxohexanoyl-CoA <=> Butanoyl-CoA + Acetyl-CoA. Acetyl-CoA + Butanoyl-CoA <=> CoA + 3-Oxohexanoyl-CoA (R01177, EC 2.3.1.16, 2.3.1.9). Catalysed by acetyl-CoA C-acetyltransferase: HEC60_13825; acetyl-CoA acyltransferase: fadI, fadA.
25. Butanoyl-CoA <=> Crotonoyl-CoA. Butanoyl-CoA + FAD <=> FADH2 + Crotonoyl-CoA (R01175, EC 1.3.99.-). Catalysed by acyl-CoA dehydrogenase: HEC60_22260.
26. Crotonoyl-CoA <=> (S)-3-Hydroxybutanoyl-CoA. (S)-3-Hydroxybutanoyl-CoA <=> Crotonoyl-CoA + H2O (R03026, EC 4.2.1.17). Catalysed by enoyl-CoA hydratase: HEC60_05165; 3-hydroxyacyl-CoA dehydrogenase / enoyl-CoA hydratase / 3-hydroxybutyryl-CoA epimerase: fadJ; 3-hydroxyacyl-CoA dehydrogenase / enoyl-CoA hydratase / 3-hydroxybutyryl-CoA epimerase / enoyl-CoA isomerase: fadB.
27. (S)-3-Hydroxybutanoyl-CoA <=> Acetoacetyl-CoA. (S)-3-Hydroxybutanoyl-CoA + NAD+ <=> Acetoacetyl-CoA + NADH + H+ (R01975, EC 1.1.1.35). Catalysed by 3-hydroxyacyl-CoA dehydrogenase / enoyl-CoA hydratase / 3-hydroxybutyryl-CoA epimerase: fadJ; 3-hydroxyacyl-CoA dehydrogenase / enoyl-CoA hydratase / 3-hydroxybutyryl-CoA epimerase / enoyl-CoA isomerase: fadB.
28. Acetoacetyl-CoA <=> Acetyl-CoA. 2 Acetyl-CoA <=> CoA + Acetoacetyl-CoA (R00238, EC 2.3.1.16, 2.3.1.9). Catalysed by acetyl-CoA C-acetyltransferase: HEC60_13825; acetyl-CoA acyltransferase: fadI, fadA.

[Tetrahydrofolate biosynthesis, GTP => THF (module M00126, complete in this genome)]
1. GTP <=> Formamidopyrimidine nucleoside triphosphate. GTP + H2O <=> Formamidopyrimidine nucleoside triphosphate (R00428, EC 3.5.4.16). Catalysed by GTP cyclohydrolase IA: folE (HEC60_10325).
2. Formamidopyrimidine nucleoside triphosphate <=> 2,5-Diaminopyrimidine nucleoside triphosphate. Formamidopyrimidine nucleoside triphosphate + H2O <=> 2,5-Diaminopyrimidine nucleoside triphosphate + Formate (R05046, EC 3.5.4.16). Catalysed by GTP cyclohydrolase IA: folE.
3. 2,5-Diaminopyrimidine nucleoside triphosphate <=> 2,5-Diamino-6-(5'-triphosphoryl-3',4'-trihydroxy-2'-oxopentyl)-amino-4-oxopyrimidine (R05048, EC 3.5.4.16). Catalysed by GTP cyclohydrolase IA: folE.
4. 2,5-Diamino-6-(5'-triphosphoryl-3',4'-trihydroxy-2'-oxopentyl)-amino-4-oxopyrimidine <=> 7,8-Dihydroneopterin 3'-triphosphate. 7,8-Dihydroneopterin 3'-triphosphate + H2O <=> 2,5-Diamino-6-(5'-triphosphoryl-3',4'-trihydroxy-2'-oxopentyl)-amino-4-oxopyrimidine (R04639, EC 3.5.4.16). Catalysed by GTP cyclohydrolase IA: folE.
5. 7,8-Dihydroneopterin 3'-triphosphate <=> Dihydroneopterin phosphate. 7,8-Dihydroneopterin 3'-triphosphate + H2O <=> Dihydroneopterin phosphate + Diphosphate (R04638, EC 3.6.1.67). Catalysed by dihydroneopterin triphosphate diphosphatase: nudB (HEC60_07955).
6. Dihydroneopterin phosphate <=> 7,8-Dihydroneopterin. Reaction R04621. No gene is listed for this step.
Alternative to steps 5-6: 7,8-Dihydroneopterin 3'-triphosphate <=> 7,8-Dihydroneopterin. 7,8-Dihydroneopterin 3'-triphosphate + 3 H2O <=> 7,8-Dihydroneopterin + 3 Orthophosphate (R04620, EC 3.1.3.1). Catalysed by alkaline phosphatase: phoA (HEC60_22740).
7. 7,8-Dihydroneopterin <=> 6-(Hydroxymethyl)-7,8-dihydropterin. 7,8-Dihydroneopterin <=> Glycolaldehyde + 6-(Hydroxymethyl)-7,8-dihydropterin (R03504, EC 4.1.2.25). Catalysed by 7,8-dihydroneopterin aldolase/epimerase/oxygenase: folB (HEC60_14750).
8. 6-(Hydroxymethyl)-7,8-dihydropterin <=> 6-Hydroxymethyl-7,8-dihydropterin diphosphate. ATP + 6-(Hydroxymethyl)-7,8-dihydropterin <=> AMP + 6-Hydroxymethyl-7,8-dihydropterin diphosphate (R03503, EC 2.7.6.3). Catalysed by 2-amino-4-hydroxy-6-hydroxymethyldihydropteridine diphosphokinase: folK (HEC60_21865).
9. From the product of step 7: 6-(Hydroxymethyl)-7,8-dihydropterin <=> Dihydropteroate. 6-(Hydroxymethyl)-7,8-dihydropterin + 4-Aminobenzoate <=> Dihydropteroate + H2O (R03066, EC 2.5.1.15). Catalysed by dihydropteroate synthase: folP (HEC60_15360); dihydropteroate synthase type 2: sul2 (HEC60_24055); dihydropteroate synthase type 1: HEC60_24090.
10. From the product of step 8: 6-Hydroxymethyl-7,8-dihydropterin diphosphate <=> Dihydropteroate. 6-Hydroxymethyl-7,8-dihydropterin diphosphate + 4-Aminobenzoate <=> Diphosphate + Dihydropteroate (R03067, EC 2.5.1.15). Catalysed by dihydropteroate synthase: folP; dihydropteroate synthase type 2: sul2; dihydropteroate synthase type 1: HEC60_24090.
11. Dihydropteroate <=> Dihydrofolate. ATP + Dihydropteroate + L-Glutamate <=> ADP + Orthophosphate + Dihydrofolate (R02237, EC 6.3.2.12, 6.3.2.17). Catalysed by dihydrofolate synthase / folylpolyglutamate synthase: folC (HEC60_10990).
12. Dihydrofolate <=> Tetrahydrofolate. Tetrahydrofolate + NAD+ <=> Dihydrofolate + NADH + H+ (R00936, EC 1.5.1.3). Catalysed by dihydrofolate reductase: folA (HEC60_21435); dihydromonapterin reductase / dihydrofolate reductase: folM (HEC60_06315); dihydrofolate reductase (trimethoprim resistance protein): HEC60_24120. Alternatively: Tetrahydrofolate + NADP+ <=> Dihydrofolate + NADPH + H+ (R00939, EC 1.5.1.3). Catalysed by dihydrofolate reductase: folA; dihydromonapterin reductase / dihydrofolate reductase: folM; dihydrofolate reductase (trimethoprim resistance protein): HEC60_24120.

[Citrate cycle (TCA cycle, Krebs cycle) (module M00009, complete in this genome)]
1. Acetyl-CoA + Oxaloacetate <=> Citrate. Citrate + CoA <=> Acetyl-CoA + H2O + Oxaloacetate (R00351, EC 2.3.3.1). Catalysed by citrate synthase: HEC60_00725.
2. Citrate <=> Isocitrate. Citrate <=> cis-Aconitate + H2O (R01325, EC 4.2.1.3). Catalysed by aconitate hydratase 2 / 2-methylisocitrate dehydratase: acnB (HEC60_21785); aconitate hydratase A / 2-methylisocitrate dehydratase: acnA (HEC60_04700). Then: Isocitrate <=> cis-Aconitate + H2O (R01900, EC 4.2.1.3). Catalysed by aconitate hydratase 2 / 2-methylisocitrate dehydratase: acnB; aconitate hydratase A / 2-methylisocitrate dehydratase: acnA. Alternatively: Citrate <=> Isocitrate (R01324, EC 4.2.1.3). Catalysed by aconitate hydratase 2 / 2-methylisocitrate dehydratase: acnB; aconitate hydratase A / 2-methylisocitrate dehydratase: acnA.
3. Isocitrate <=> 2-Oxoglutarate. Isocitrate + NADP+ <=> Oxalosuccinate + NADPH + H+ (R01899, EC 1.1.1.42). Catalysed by isocitrate dehydrogenase: icd (HEC60_03010). Then: Oxalosuccinate <=> 2-Oxoglutarate + CO2 (R00268, EC 1.1.1.42). Catalysed by isocitrate dehydrogenase: icd. Alternatively: Isocitrate + NADP+ <=> 2-Oxoglutarate + CO2 + NADPH + H+ (R00267, EC 1.1.1.42). Catalysed by isocitrate dehydrogenase: icd.
4. 2-Oxoglutarate + Enzyme N6-(lipoyl)lysine => [Dihydrolipoyllysine-residue succinyltransferase] S-succinyldihydrolipoyllysine. 2-Oxoglutarate + Thiamin diphosphate <=> 3-Carboxy-1-hydroxypropyl-ThPP + CO2 (R00621, EC 1.2.4.2). Catalysed by 2-oxoglutarate dehydrogenase E1 component: sucA (HEC60_00750). Then: 3-Carboxy-1-hydroxypropyl-ThPP + Enzyme N6-(lipoyl)lysine <=> [Dihydrolipoyllysine-residue succinyltransferase] S-succinyldihydrolipoyllysine + Thiamin diphosphate (R03316, EC 1.2.4.2). Catalysed by 2-oxoglutarate dehydrogenase E1 component: sucA. Alternatively: 2-Oxoglutarate + Enzyme N6-(lipoyl)lysine <=> [Dihydrolipoyllysine-residue succinyltransferase] S-succinyldihydrolipoyllysine + CO2 (R01700, EC 1.2.4.2). Catalysed by 2-oxoglutarate dehydrogenase E1 component: sucA.
5. [Dihydrolipoyllysine-residue succinyltransferase] S-succinyldihydrolipoyllysine => Succinyl-CoA + Enzyme N6-(dihydrolipoyl)lysine. Succinyl-CoA + Enzyme N6-(dihydrolipoyl)lysine <=> CoA + [Dihydrolipoyllysine-residue succinyltransferase] S-succinyldihydrolipoyllysine (R02570, EC 2.3.1.61). Catalysed by 2-oxoglutarate dehydrogenase E2 component (dihydrolipoamide succinyltransferase): odhB (HEC60_00755).
6. Enzyme N6-(dihydrolipoyl)lysine <=> Enzyme N6-(lipoyl)lysine. Enzyme N6-(dihydrolipoyl)lysine + NAD+ <=> Enzyme N6-(lipoyl)lysine + NADH + H+ (R07618, EC 1.8.1.4). Catalysed by dihydrolipoyl dehydrogenase: lpdA (HEC60_21765).
7. Succinyl-CoA <=> Succinate. ATP + Succinate + CoA <=> ADP + Orthophosphate + Succinyl-CoA (R00405, EC 6.2.1.5). Catalysed by succinyl-CoA synthetase alpha subunit: sucD (HEC60_00765); succinyl-CoA synthetase beta subunit: sucC (HEC60_00760).
8. Succinate <=> Fumarate. Quinone + Succinate <=> Hydroquinone + Fumarate (R02164, EC 1.3.5.1). Catalysed by succinate dehydrogenase flavoprotein subunit: sdhA (HEC60_00740); succinate dehydrogenase iron-sulfur subunit: sdhB (HEC60_00745); succinate dehydrogenase cytochrome b subunit: sdhC (HEC60_00730); succinate dehydrogenase membrane anchor subunit: sdhD (HEC60_00735); succinate dehydrogenase flavoprotein subunit: frdA (HEC60_19770); succinate dehydrogenase iron-sulfur subunit: HEC60_19765; succinate dehydrogenase subunit C: frdC (HEC60_19760); succinate dehydrogenase subunit D: frdD (HEC60_19755).
9. Fumarate <=> (S)-Malate. (S)-Malate <=> Fumarate + H2O (R01082, EC 4.2.1.2). Catalysed by fumarate hydratase D: fumD (HEC60_06755); fumarate hydratase, class I: HEC60_00060, HEC60_06350, HEC60_20920; fumarate hydratase, class II: fumC (HEC60_06340).
10. (S)-Malate <=> Oxaloacetate. (S)-Malate + NAD+ <=> Oxaloacetate + NADH + H+ (R00342, EC 1.1.1.37). Catalysed by malate dehydrogenase: mdh (HEC60_15620). Alternatively: (S)-Malate + Quinone <=> Oxaloacetate + Hydroquinone (R00361, EC 1.1.5.4). Catalysed by malate dehydrogenase (quinone): mqo (HEC60_05690), mqo (HEC60_10520).

[De novo purine biosynthesis, PRPP + glutamine => IMP (module M00048, complete in this genome)]
1. 5-Phospho-alpha-D-ribose 1-diphosphate + L-Glutamine <=> 5-Phosphoribosylamine. 5-Phosphoribosylamine + Diphosphate + L-Glutamate <=> L-Glutamine + 5-Phospho-alpha-D-ribose 1-diphosphate + H2O (R01072, EC 2.4.2.14). Catalysed by amidophosphoribosyltransferase: purF (HEC60_10975).
2. 5-Phosphoribosylamine <=> 5'-Phosphoribosylglycinamide. ATP + 5-Phosphoribosylamine + Glycine <=> ADP + Orthophosphate + 5'-Phosphoribosylglycinamide (R04144, EC 6.3.4.13). Catalysed by phosphoribosylamine---glycine ligase: purD (HEC60_19160).
3. 5'-Phosphoribosylglycinamide <=> 5'-Phosphoribosyl-N-formylglycinamide. 10-Formyltetrahydrofolate + 5'-Phosphoribosylglycinamide <=> Tetrahydrofolate + 5'-Phosphoribosyl-N-formylglycinamide (R04325, EC 2.1.2.2). Catalysed by phosphoribosylglycinamide formyltransferase 1: purN (HEC60_11820). Alternatively: Formate + ATP + 5'-Phosphoribosylglycinamide <=> ADP + Orthophosphate + 5'-Phosphoribosyl-N-formylglycinamide (R06974, EC 6.3.1.21). Catalysed by phosphoribosylglycinamide formyltransferase 2: purT (HEC60_07880).
4. 5'-Phosphoribosyl-N-formylglycinamide <=> 2-(Formamido)-N1-(5'-phosphoribosyl)acetamidine. ATP + 5'-Phosphoribosyl-N-formylglycinamide + L-Glutamine + H2O <=> ADP + Orthophosphate + 2-(Formamido)-N1-(5'-phosphoribosyl)acetamidine + L-Glutamate (R04463, EC 6.3.5.3). Catalysed by phosphoribosylformylglycinamidine synthase: purL (HEC60_12105).
5. 2-(Formamido)-N1-(5'-phosphoribosyl)acetamidine <=> Aminoimidazole ribotide. ATP + 2-(Formamido)-N1-(5'-phosphoribosyl)acetamidine <=> ADP + Orthophosphate + Aminoimidazole ribotide (R04208, EC 6.3.3.1). Catalysed by phosphoribosylformylglycinamidine cyclo-ligase: purM (HEC60_11815).
6. Aminoimidazole ribotide <=> 5-Carboxyamino-1-(5-phospho-D-ribosyl)imidazole. ATP + Aminoimidazole ribotide + HCO3- <=> ADP + Orthophosphate + 5-Carboxyamino-1-(5-phospho-D-ribosyl)imidazole (R07404, EC 6.3.4.18). Catalysed by 5-(carboxyamino)imidazole ribonucleotide synthase: purK (HEC60_23525).
7. 5-Carboxyamino-1-(5-phospho-D-ribosyl)imidazole <=> 1-(5-Phospho-D-ribosyl)-5-amino-4-imidazolecarboxylate (R07405, EC 5.4.99.18). Catalysed by 5-(carboxyamino)imidazole ribonucleotide mutase: purE (HEC60_23530).
